Tryptophan metabolism in Bordetella bronchialis
Subsystem of 463025.4 (emmamglass/ProbioticsAndWomensHealth), a genome-scale metabolic model of Bordetella bronchialis. It holds 14 reactions and 35 genes.
The model file names no subsystems; reactions are grouped by the subsystem or pathway that their identifiers have in BiGG, VMH, KEGG or MetaCyc, so a group may be only a fragment of its pathway.
Identifiers like sgi:SGRAN_3550 are KEGG genes, often of other species, which seem to stand in for this genome's matching genes.

reaction | equation | compartment | EC | gene rule | PMID
2-Aminomuconate Aminohydrolase | o-Aminomuconate + H2O -> 4-Oxalocrotonate + NH3 | cytosol | 3.5.99.5 | sgi:SGRAN_3550 or foh:FORMA_06680 or drg:H9K76_22890 or pmex:H4W19_03330 or agy:ATC03_02575 or sufl:FIL70_14010 or lus:E5843_08250 | -
Indole Acetamide Hydrolase | Indole-3-acetamide + H2O -> Indoleacetate + NH3 | cytosol | 3.5.1.4 | bbro:BAU06_21380 or vei:Veis_0353 or lagg:B0E33_10030 or pmq:PM3016_6547 or bbro:BAU06_21955 or lxl:KDY119_03100 or cad:Curi_c17470 or bbro:BAU06_13455 or bbro:BAU06_05930 | -
3-Indoleacetonitrile aminohydrolase | 3-Indoleacetonitrile + 2 H2O <-> NH3 + Indoleacetate | cytosol | 3.5.5.1 | swi:Swit_2469 or dar:Daro_3329 | -
Indole-3-acetaldehyde:NAD+ oxidoreductase | Indoleacetaldehyde + H2O + NAD <-> NADH + 2 H+ + Indoleacetate | cytosol | 1.2.1.3 | psul:AU252_01555 or bbro:BAU06_00435 or cnc:CNE_BB1p05400 | -
Aromatic-L-amino-acid decarboxylase | L-Tryptophan + H+ -> Tryptamine + CO2 | cytosol | 4.1.1.105, 4.1.1.28 | acm:AciX9_2090 or hee:hmeg3_01540 or bbro:BAU06_07070 | -
5-Hydroxy-L-tryptophan decarboxy-lyase | 5-Hydroxy-L-tryptophan + H+ -> Serotonin + CO2 | cytosol | 4.1.1.28 | acm:AciX9_2090 or hee:hmeg3_01540 or bbro:BAU06_07070 | -
2-Oxoadipate Dehydrogenase Complex | NAD + CoA + 2-Oxoadipate <-> Glutaryl-CoA + NADH + CO2 | cytosol | 1.2.4.2, 1.8.1.4, 2.3.1.61 | bbro:BAU06_18290 | -
Hydorogen-peroxide:hydrogen-peroxide oxidoreductase | 2 3-Hydroxyanthranilate + 4 O2 -> 2 O2- + Cinnavalininate + 2 H2O2 + 2 H+ | cytosol | 1.11.1.21, 1.11.1.6 | bbro:BAU06_04245 or rsa:RSal33209_0845 or vap:Vapar_5439 | -
Arylformamidase | N-Formylkynurenine + H2O <-> L-Kynurenine + Formate + H+ | cytosol | 3.5.1.9 | pud:G9Q38_00930 or bbro:BAU06_18005 or bbro:BAU06_22850 | -
Aryl-formylamine amidohydrolase | 5-Hydroxy-N-formylkynurenine + H2O <-> Formate + H+ + 5-Hydroxykynurenine | cytosol | 3.5.1.9 | pud:G9Q38_00930 or bbro:BAU06_18005 or bbro:BAU06_22850 | -
N-Formylanthranilate amidohydrolase | Formylanthranilate + H2O <-> Formate + H+ + Anthranilate | cytosol | 3.5.1.9 | pud:G9Q38_00930 or bbro:BAU06_18005 or bbro:BAU06_22850 | -
5-Hydroxykynurenamine decarboxy-lyase | 5-Hydroxykynurenine + H+ -> 5-Hydroxykynurenamine + CO2 | cytosol | 4.1.1.28 | acm:AciX9_2090 or hee:hmeg3_01540 or bbro:BAU06_07070 | -
2-Amino-3-carboxymuconate semialdehyde carboxy-lyase | 2-Amino-3-carboxymuconate semialdehyde + H+ -> 2-Aminomuconate semialdehyde + CO2 | cytosol | 4.1.1.45 | sphd:HY78_17170 or hyl:LPB072_03500 or bbro:BAU06_18910 or bbro:BAU06_20215 | -
5-Hydroxyindoleacetaldehyde:NAD+ oxidoreductase | 5-Hydroxyindoleacetaldehyde + H2O + NAD <-> 5-Hydroxyindoleacetate + NADH + 2 H+ | cytosol | 1.2.1.3 | psul:AU252_01555 or bbro:BAU06_00435 or cnc:CNE_BB1p05400 | -